BAI-PWY in an organism or community that the file does not name
Subsystem of GCA_900200035.1 (dienerlab/2026_strain_course), a genome-scale metabolic model of an organism or community that the file does not name. It holds 4 reactions and 2 genes.

- NAD + 3-dehydrocholoyl-CoA => H+ + NADH + 3-dehydro-delta4-choloyl-CoA in the cytosol. BAI3OXO-OXRED-RXN (EC 1.3.1.115), encoded by FZTC01000014_1_228 or FZTC01000034_1_246.
- H+ + NADH + 12alpha-Hydroxy-3-oxochola-4,6-dienoate => NAD + 12-alpha-hydroxy-3 oxochol-4-enoate in the cytosol. 3-dehydro-bile acid Δ4,6-reductase (EC 1.3.1.116), encoded by FZTC01000014_1_228 or FZTC01000034_1_246.
- NAD + 3-dehydrochenodeoxycholoyl-CoA <=> H+ + NADH + 7alpha-hydroxy-3-oxochol-4-en-24-oyl-CoA in the cytosol. 3-oxocholoyl-CoA 4-desaturase (EC 1.3.1.115), encoded by FZTC01000014_1_228 or FZTC01000034_1_246.
- H+ + NADH + 3-oxochol-4,6-dienoate-c0 => NAD + 3-oxochol-4-en-24-oate-c0 in the cytosol. 3-dehydro-bile acid Δ4,6-reductase (EC 1.3.1.116), encoded by FZTC01000014_1_228 or FZTC01000034_1_246.